Nucleotide interconversion in Escherichia coli KTE155
Subsystem of AGORA2 Escherichia coli KTE155, a genome-scale metabolic model of Escherichia coli KTE155, version 2.01. It holds 86 reactions and 75 genes.

reaction | equation | compartment | EC | gene rule | PMID
23PDE2: 2,3-Cyclic UMP 3-nucleotidohydrolase | 2,3-cyclic UMP(1-) + H2O => 3-UMP(2-) + H+ | cytosol | 3.1.4.16 | A319_RS20210 | -
23PDE4: 2,3-Cyclic CMP 3-nucleotidohydrolase | 2,3-Cyclic CMP + H2O => 3-cmp + H+ | cytosol | 3.1.4.16 | A319_RS20210 | -
23PDE7: 2,3-Cyclic AMP 3-nucleotidohydrolase | 2,3-Cyclic AMP + H2O => 3-AMP(2-) + H+ | cytosol | 3.1.4.16 | A319_RS20210 | -
23PDE9: 2,3-Cyclic GMP 3-nucleotidohydrolase | 2,3-Cyclic GMP + H2O => 3-GMP + H+ | cytosol | 3.1.4.16 | A319_RS20210 | -
ADK1: Adenylate Kinase | AMP + ATP <=> 2 ADP | cytosol | 2.7.4.3 | 1182729.3.871_17.peg | -
ADK2: adenylate kinase (Inorganic triphosphate) | AMP + triphosphate(5-) <=> ADP + Diphosphate | cytosol | 2.7.4.3 | WP_001220233.1 or A319_RS17190 | -
ADK3: Adentylate Kinase (GTP) | AMP + GTP <=> ADP + GDP | cytosol | 2.7.4.10, 2.7.4.4 | 1182729.3.871_17.peg | -
ADNCYC: Adenylate Cyclase | ATP => 3,5-cyclic AMP(1-) + Diphosphate | cytosol | 4.6.1.1 | (WP_000281668.1 or A319_RS04730 or A319_RS00975) or (A319_RS00975 or A319_RS04730 or WP_000281668.1) | -
PDE1: 3, 5-Cyclic-Nucleotide Phosphodiesterase | 3,5-cyclic AMP(1-) + H2O => AMP + H+ | cytosol | 3.1.4.17, 3.1.4.53 | A319_RS04830 | -
ADPRDP: ADPribose Diphosphatase | ADPribose + H2O => AMP + 2 H+ + alpha-D-Ribose 5-phosphate | cytosol | 3.6.1.13 | A319_RS04820 or WP_000917117.1 | -
AMPN: AMP nucleosidase | AMP + H2O => Adenine + alpha-D-Ribose 5-phosphate | cytosol | 3.2.2.4 | WP_001060244.1 or A319_RS10150 | -
ADD: adenine deaminase | Adenine + H2O + H+ => Hypoxanthine + Ammonium | cytosol | 3.5.4.2 | A319_RS01645 or WP_001065718.1 | -
HXAND: hypoxanthine dehydrogenase | H2O + Hypoxanthine + NAD+ => H+ + NADH + Xanthine | cytosol | 1.17.1.4 | A319_RS18075 or A319_RS05680 or A319_RS05675 or A319_RS05670 | -
PUNP7: Purine-Nucleoside Phosphorylase (Xanthosine) | phosphate + xanthosine <=> alpha-D-Ribose 1-phosphate + Xanthine | cytosol | 2.4.2.-, 2.4.2.1 | A319_RS19400 or A319_RS07885 or (WP_001572922.1 or WP_000224879.1) | -
PUNP1: Purine-Nucleoside Phosphorylase (Adenosine) | Adenosine + phosphate <=> Adenine + alpha-D-Ribose 1-phosphate | cytosol | 2.4.2.1 | A319_RS19400 or A319_RS07885 or (WP_001572922.1 or WP_000224879.1) | -
AP4AH: Ap4A hydrolase | P(1),P(4)-bis(5-adenosyl) tetraphosphate(4-) + H2O => 2 ADP + 2 H+ | cytosol | 3.6.1.41 | A319_RS19085 | -
BPNT: 3, 5-Bisphosphate Nucleotidase | H2O + adenosine 3,5-bismonophosphate(4-) => AMP + phosphate | cytosol | 3.1.3.7, 3.1.3.97 | A319_RS20205 or WP_001241872.1 | -
CNNH: 3,5-Cyclic-nucleotide 5-nucleotidohydrolase | 3,5-Cyclic nucleotide + H2O <=> Nucleoside 5-phosphate | cytosol | - | A319_RS04830 | -
CYTDK1: ATPcytidine 5-Phosphotransferase | ATP + Cytidine => ADP + CMP + H+ | cytosol | 2.7.1.213, 2.7.1.48 | A319_RS09670 or WP_001295424.1 or (WP_000808392.1 or A319_RS06025) | -
CYTDK2: cytidine kinase (GTP) | Cytidine + GTP => CMP + GDP + H+ | cytosol | 2.7.1.213, 2.7.1.48 | A319_RS09670 or WP_001295424.1 or (WP_000808392.1 or A319_RS06025) | -
CYTK1: Cytidylate Kinase (CMP) | ATP + CMP <=> ADP + CDP | cytosol | 2.7.4.14, 2.7.4.25 | A319_RS16995 or WP_000125016.1 | -
ADK5: adenylate kinase (CTP) | AMP + CTP <=> ADP + CDP | cytosol | - | 1182729.3.871_17.peg | -
NDPK3: Nucleoside-Diphosphate Kinase (ATP:CDP) | ATP + CDP <=> ADP + CTP | cytosol | 2.7.4.6 | A319_RS07355 or WP_000963837.1 | -
DCTPD2: dCTP deaminase | CTP + H2O + H+ => Ammonium + UTP | cytosol | 3.5.4.13 | WP_001234767.1 or A319_RS09675 | -
CTPS1: CTP Synthase (NH3) | ATP + Ammonium + UTP => ADP + CTP + 2 H+ + phosphate | cytosol | 6.3.4.2 | A319_RS06140 or (A319_RS04155 or WP_000207680.1) | -
RNTR3: ribonucleoside-triphosphate reductase (CTP) | CTP + Reduced thioredoxin => dCTP + H2O + Oxidized thioredoxin | cytosol | 1.17.4.2 | A319_RS20110 | -
ADK8: adenylate kinase (dCTP) | AMP + dCTP <=> ADP + dCDP | cytosol | - | 1182729.3.871_17.peg | -
CYTK2: Cytidylate Kinase (dCMP) | ATP + dCMP <=> ADP + dCDP | cytosol | 2.7.4.13, 2.7.4.14, 2.7.4.25 | WP_000125016.1 or A319_RS16995 | -
NDPK7: Nucleoside-Diphosphate Kinase (ATP:dCDP) | ATP + dCDP <=> ADP + dCTP | cytosol | 2.7.4.6 | A319_RS07355 or WP_000963837.1 | -
DCTPD: dCTP deaminase | dCTP + H2O + H+ => dUTP + Ammonium | cytosol | 3.5.4.13 | A319_RS09675 or WP_001234767.1 | -
ADK11: adenylate kinase (dUTP) | AMP + dUTP <=> ADP + dUDP | cytosol | - | 1182729.3.871_17.peg | -
NDPK6: Nucleoside-Diphosphate Kinase (ATP:dUDP) | ATP + dUDP <=> ADP + dUTP | cytosol | 2.7.4.6 | A319_RS07355 or WP_000963837.1 | -
URIDK3: ATP:dUMP Phosphotransferase | ATP + dUMP <=> ADP + dUDP | cytosol | 3.2.1.18 | WP_001295237.1 or A319_RS01830 or A319_RS20840 | -
CYTDK4: UTPcytidine 5-phosphotransferase | Cytidine + UTP => CMP + H+ + UDP | cytosol | 2.7.1.48 | A319_RS09670 or WP_001295424.1 or (WP_000808392.1 or A319_RS06025) | -
NDPK2: Nucleoside-Diphosphate Kinase (ATP:UDP) | ATP + UDP <=> ADP + UTP | cytosol | 2.7.4.6 | 1182729.3.2939_16.peg | -
RNTR4: ribonucleoside-triphosphate reductase (UTP) | Reduced thioredoxin + UTP => dUTP + H2O + Oxidized thioredoxin | cytosol | 1.17.4.2 | A319_RS20110 | -
UTPATPT: Uridine triphosphate:AMP phosphotransferase | AMP + UTP <=> ADP + UDP | cytosol | 2.7.4.10 | 1182729.3.871_17.peg | -
RNDR3: Ribonucleoside-Diphosphate Reductase (CDP) | CDP + Reduced thioredoxin => dCDP + H2O + Oxidized thioredoxin | cytosol | 1.17.4.1 | A319_RS08725 or (A319_RS06665 and A319_RS06655 and A319_RS06660) or A319_RS08730 | -
DGK1: Deoxyguanylate Kinase (dGMP:ATP) | ATP + dGMP <=> ADP + dGDP | cytosol | 2.7.4.12, 2.7.4.13, 2.7.4.8 | (WP_001295237.1 or A319_RS20840 or A319_RS01830) or (WP_001295237.1 or A319_RS20840 or A319_RS01830) | -
ADK9: adenylate kinase (dGTP) | AMP + dGTP <=> ADP + dGDP | cytosol | - | 1182729.3.871_17.peg | -
NDPK5: Nucleoside-Diphosphate Kinase (ATP:dGDP) | ATP + dGDP <=> ADP + dGTP | cytosol | 2.7.4.6 | A319_RS07355 or WP_000963837.1 | -
DURIK1: Deoxyuridine Kinase (ATP:Deoxyuridine) | ATP + Deoxyuridine => ADP + dUMP + H+ | cytosol | 2.7.1.145, 2.7.1.21 | (A319_RS15510 or WP_000068077.1) or WP_001173676.1 | -
TMDS: Thymidylate Synthase | dUMP + 5,10-Methylenetetrahydrofolate => 7,8-Dihydrofolate + dTMP | cytosol | 2.1.1.45 | 1182729.3.3241_20.peg | -
DTMPK: DTMP Kinase | ATP + dTMP => ADP + dTDP | cytosol | 2.7.4.12, 2.7.4.13, 2.7.4.9 | A319_RS16090 or WP_001257000.1 | -
ADK10: adenylate kinase (dTTP) | AMP + dTTP <=> ADP + dTDP | cytosol | - | 1182729.3.871_17.peg | -
NDPK4: Nucleoside-Diphosphate Kinase (ATP:dTDP) | ATP + dTDP <=> ADP + dTTP | cytosol | 2.7.4.6 | A319_RS07355 or WP_000963837.1 | -
DURIPP: Deoxyuridine Phosphorylase | Deoxyuridine + phosphate <=> 2-Deoxy-D-ribose 1-phosphate + uracil | cytosol | 2.4.2.1, 2.4.2.2, 2.4.2.3, 2.4.2.4 | A319_RS19400 or (WP_000224879.1 or WP_001572922.1) | -
GTPDPDP: guanosine-5-triphosphate,3-diphosphate diphosphatase | Guanosine 3-diphosphate 5-triphosphate + H2O => H+ + phosphate + Guanosine 3,5-bis(diphosphate) | cytosol | 3.6.1.40 | A319_RS01115 or WP_001295254.1 | -
PPGPPDP: guanosine-3,5-bis(diphosphate) 3-diphosphatase | H2O + Guanosine 3,5-bis(diphosphate) => GDP + Diphosphate | cytosol | 3.1.7.2 | A319_RS01820 or A319_RS06120 | -
INSH: Inosine hydrolase | H2O + Inosine => Hypoxanthine + D-ribose | cytosol | 3.2.2.8 | (A319_RS09085 or A319_RS19180) or WP_001114529.1 | -
NDPK1: Nucleoside-Diphosphate Kinase (ATP:GDP) | ATP + GDP <=> ADP + GTP | cytosol | 2.7.4.6 | A319_RS07355 or WP_000963837.1 | -
NDPK10: Nucleoside-Diphosphate Kinase (ATP:DIDP) | ATP + dIDP <=> ADP + dITP(4-) | cytosol | 2.7.4.6 | WP_000963837.1 | -
NPPH: ATP:nucleoside-phosphate phosphotransferase | ATP + Nucleoside phosphate <=> ADP + Nucleoside diphosphate | cytosol | - | WP_001295237.1 or A319_RS20840 or A319_RS01830 | -
NTD6: 5-Nucleotidase (dAMP) | dAMP(2-) + H2O => 2-deoxyadenosine + phosphate | cytosol | 3.1.3.5, 3.1.3.89 | A319_RS17160 | -
DADA: Deoxyadenosine Deaminase | 2-deoxyadenosine + H2O + H+ => Deoxyinosine + Ammonium | cytosol | 3.5.4.4 | A319_RS11935 or WP_000567490.1 | -
NTD7: 5-Nucleotidase (AMP) | AMP + H2O => Adenosine + phosphate | cytosol | 3.1.3.5 | A319_RS17160 | -
ADNK1: Adenosine Kinase | Adenosine + ATP => ADP + AMP + H+ | cytosol | 2.7.1.20, 2.7.1.74 | WP_001269520.1 or A319_RS18830 | -
NTD8: 5-Nucleotidase (dGMP) | dGMP + H2O => Deoxyguanosine + phosphate | cytosol | 3.1.3.5, 3.1.3.89 | A319_RS17160 | -
PDE4: 3, 5-Cyclic-Nucleotide Phosphodiesterase | 3,5-cyclic GMP(1-) + H2O => GMP + H+ | cytosol | 3.1.4.17, 3.1.4.35 | A319_RS04830 | -
GK1: Guanylate Kinase (GMP:ATP) | ATP + GMP <=> ADP + GDP | cytosol | 2.7.4.8 | (A319_RS01830 or A319_RS20840 or WP_001295237.1) or (WP_001295237.1 or A319_RS20840 or A319_RS01830) | -
GK2: guanylate kinase (GMPdATP) | dATP + GMP <=> dADP + GDP | cytosol | 2.7.4.8 | WP_001295237.1 or A319_RS01830 or A319_RS20840 | -
ADK7: adenylate kinase (dATP) | AMP + dATP <=> ADP + dADP | cytosol | - | 1182729.3.871_17.peg | -
NDPK8: Nucleoside-Diphosphate Kinase (ATP:dADP) | ATP + dADP <=> ADP + dATP | cytosol | 2.7.4.6 | A319_RS07355 or WP_000963837.1 | -
r0345: ATP:AMP Phosphotransferase Ec:2.7.4.11 | ATP + dAMP(2-) <=> ADP + dADP | cytosol | 2.7.4.11 | WP_001220233.1 or A319_RS17190 | -
GMPR: GMP Reductase | GMP + 2 H+ + NADPH => IMP + NADP+ + Ammonium | cytosol | 1.7.1.7 | 1182729.3.531.peg | -
ADSS: Adenylosuccinate Synthase | L-aspartate + GTP + IMP => N6-(1,2-Dicarboxyethyl)-AMP + GDP + 2 H+ + phosphate | cytosol | 6.3.4.4 | 1182729.3.185.peg | -
IMPD: IMP Dehydrogenase | H2O + IMP + NAD+ => H+ + NADH + Xanthosine 5-phosphate | cytosol | 1.1.1.205 | 1182729.3.2927_19.peg | -
GMPS2: GMP Synthase | ATP + L-glutamine + H2O + Xanthosine 5-phosphate => AMP + L-glutamate + GMP + 2 H+ + Diphosphate | cytosol | 6.3.5.2 | 1182729.3.2928_17.peg | -
NTD9: 5-Nucleotidase (GMP) | GMP + H2O => Guanosine + phosphate | cytosol | 3.1.3.5 | A319_RS17160 | -
GNNUC: Guanosine ribohydrolase | Guanosine + H2O => Guanine + D-ribose | cytosol | 3.2.2.1 | A319_RS09085 or A319_RS19180 | -
GSNK: guanosine kinase | ATP + Guanosine => ADP + GMP + H+ | cytosol | 2.7.1.73 | A319_RS17175 | -
r1384: Guanosine Aminohydrolase | Guanosine + H2O + H+ <=> Ammonium + xanthosine | cytosol | 3.5.4.15 | A319_RS09855 | -
XTSNH: Xanthosine hydrolase | H2O + xanthosine => D-ribose + Xanthine | cytosol | 3.2.2.8 | A319_RS19180 or A319_RS09085 | -
NTD10: 5-Nucleotidase (XMP) | H2O + Xanthosine 5-phosphate => phosphate + xanthosine | cytosol | 3.1.3.5 | A319_RS17160 | -
RNDR1: Ribonucleoside-Diphosphate Reductase (ADP) | ADP + Reduced thioredoxin => dADP + H2O + Oxidized thioredoxin | cytosol | 1.17.4.1 | A319_RS08725 or (A319_RS06660 and A319_RS06655 and A319_RS06665) or A319_RS08730 | -
RNDR2: Ribonucleoside-Diphosphate Reductase (GDP) | GDP + Reduced thioredoxin => dGDP + H2O + Oxidized thioredoxin | cytosol | 1.17.4.1 | A319_RS08725 or (A319_RS06665 and A319_RS06655 and A319_RS06660) or A319_RS08730 | -
RNDR4: Ribonucleoside-Diphosphate Reductase (UDP) | Reduced thioredoxin + UDP => dUDP + H2O + Oxidized thioredoxin | cytosol | 1.17.4.1 | A319_RS08725 or (A319_RS06655 and A319_RS06665 and A319_RS06660) or A319_RS08730 | -
RNTR1: ribonucleoside-triphosphate reductase (ATP) | ATP + Reduced thioredoxin => dATP + H2O + Oxidized thioredoxin | cytosol | 1.17.4.2 | A319_RS20110 | -
RNTR2: ribonucleoside-triphosphate reductase (GTP) | GTP + Reduced thioredoxin => dGTP + H2O + Oxidized thioredoxin | cytosol | 1.17.4.2 | A319_RS20110 | -
SADT: Sulfate Adenylyltransferase | ATP + H+ + sulfate => 5-adenylyl sulfate(2-) + Diphosphate | cytosol | 2.7.7.4 | 1182729.3.3161_9.peg or 1182729.3.3162_10.peg | -
ADSK: Adenylyl-Sulfate Kinase | 5-adenylyl sulfate(2-) + ATP => ADP + H+ + Phosphoadenosine phosphosulfate | cytosol | 2.7.1.25 | 1182729.3.3160.peg | -
BPNT2: 3, 5-Bisphosphate Nucleotidase (Paps) | H2O + Phosphoadenosine phosphosulfate => 5-adenylyl sulfate(2-) + phosphate | cytosol | 3.1.3.7 | WP_001241872.1 | -
TMDK1: Thymidine Kinase (ATP:Thymidine) | ATP + Thymidine => ADP + dTMP + H+ | cytosol | 2.7.1.145, 2.7.1.21 | (A319_RS15510 or WP_000068077.1) or WP_001173676.1 | -
UMPK: UMP Kinase | ATP + UMP <=> ADP + UDP | cytosol | 2.7.4.14, 2.7.4.22, 2.7.4.4 | (WP_001220233.1 or A319_RS17190) or (WP_001295237.1 or A319_RS01830 or A319_RS20840) | -
CYTDK3: ITPcytidine 5-phosphotransferase | Cytidine + ITP(3-) => CMP + H+ + IDP(3-) | cytosol | 2.7.4.14 | (WP_000125016.1 or A319_RS16995) or (A319_RS06025 or WP_000808392.1) | -
NDPK9: Nucleoside-Diphosphate Kinase (ATP:IDP) | ATP + IDP(3-) <=> ADP + ITP(3-) | cytosol | 2.7.4.6 | A319_RS07355 or WP_000963837.1 | -